Pathway: Bacterial secretion system - Francisella tularensis subsp. holarctica 425
KEGG pathway ftz03070
Organism: Francisella tularensis subsp. holarctica 425 (Prokaryotes > Bacteria > other Gammaproteobacteria > Francisella)
Projected from a reference pathway through KEGG orthologs, so not all of it need apply to this organism.
Class: Environmental Information Processing > Membrane transport

## Genes
  CH68_2020: outer membrane efflux family protein [K12340]
  secD (CH68_917): export membrane protein SecD [K03072]
  secF (CH68_918): export membrane protein SecF [K03074]
  secE (CH68_1895): preprotein translocase, SecE subunit [K03073]
  secG (CH68_1932): preprotein translocase, SecG subunit [K03075]
  secY (CH68_269): preprotein translocase, SecY subunit [K03076]
  yajC (CH68_916): preprotein translocase, YajC subunit [K03210]
  yidC (CH68_180): Preprotein translocase subunit YidC [K03217]
  secA (CH68_1586): preprotein translocase, SecA subunit [K03070; EC 7.4.2.8]
  ftsY (CH68_1793): signal recognition particle-docking protein FtsY [K03110]
  secB (CH68_2146): protein-export chaperone SecB [K03071]
  secB (CH68_310): protein-export chaperone SecB [K03071]
  ffh (CH68_1341): signal recognition particle protein [K03106; EC 3.6.5.4]
